One subsystem of EMBL GEMs Staphylococcus sciuri FDAARGOS 285, a genome-scale metabolic model of Staphylococcus sciuri FDAARGOS 285: 21 reactions and 30 genes.
The model file names no subsystems; reactions are grouped by the subsystem or pathway that their identifiers have in BiGG, VMH, KEGG or MetaCyc, so a group may be only a fragment of its pathway.

1. Alcohol dehydrogenase (ethanol, NADP), EC 1.1.1.1, 1.1.1.184, 1.1.1.2
   Ethanol + NADP+ ⇌ Acetaldehyde + H+ + NADPH  (cytosol)
   Genes: WP_088592647.1

2. Enolase, EC 4.2.1.11
   D-Glycerate 2-phosphate ⇌ H2O + Phosphoenolpyruvate  (cytosol)
   Genes: WP_025904549.1

3. Pyruvate kinase, EC 2.7.1.40
   ADP + H+ + Phosphoenolpyruvate → ATP + Pyruvate  (cytosol)
   Genes: WP_048539606.1

4. L-lactate dehydrogenase, EC 1.1.1.27
   L-Lactate + NAD+ ⇌ H+ + NADH + Pyruvate  (cytosol)
   Genes: WP_048540064.1

5. Pyruvate dehydrogenase, EC 2.3.1.12
   CoA + NAD+ + Pyruvate → Acetyl-CoA + CO2 + NADH  (cytosol)
   Genes: WP_048542233.1 and WP_048542237.1 and WP_049319345.1

6. Glycine-cleavage complex, EC 1.8.1.4
   NAD+ + Dihydrolipolprotein → H+ + NADH + Lipoylprotein  (cytosol)
   Genes: WP_048542237.1 or WP_088592331.1

7. Phosphoglycerate mutase, EC 5.4.2.12
   D-Glycerate 2-phosphate ⇌ 3-Phospho-D-glycerate  (cytosol)
   Genes: WP_048539901.1 or WP_058591299.1 or WP_058591784.1 or WP_058592228.1 or WP_088592642.1 or WP_088592727.1

8. Phosphoglycerate kinase, EC 2.7.2.3
   3-Phospho-D-glycerate + ATP ⇌ 3-Phospho-D-glyceroyl phosphate + ADP  (cytosol)
   Genes: WP_088592488.1

9. Glyceraldehyde-3-phosphate dehydrogenase, EC 1.2.1.59
   Glyceraldehyde 3-phosphate + NAD+ + Phosphate ⇌ 3-Phospho-D-glyceroyl phosphate + H+ + NADH  (cytosol)
   Genes: WP_025904545.1 or WP_078355894.1

10. Glyceraldehyde-3-phosphate dehydrogenase (NAD(P)+) (phosphorylating), EC 1.2.1.59
   3-Phospho-D-glyceroyl phosphate + H+ + NADPH → Glyceraldehyde 3-phosphate + NADP+ + Phosphate  (cytosol)
   Genes: WP_078355894.1

11. Fructose 6-phosphate aldolase, EC 4.1.2
   D-Fructose 6-phosphate ⇌ Dihydroxyacetone + Glyceraldehyde 3-phosphate  (cytosol)

12. Fructose-bisphosphate aldolase, EC 4.1.2.13
   D-Fructose 1,6-bisphosphate ⇌ Dihydroxyacetone phosphate + Glyceraldehyde 3-phosphate  (cytosol)
   Genes: WP_025904462.1 or WP_058591776.1 or WP_058592149.1

13. Triose-phosphate isomerase, EC 5.3.1.1
   Dihydroxyacetone phosphate ⇌ Glyceraldehyde 3-phosphate  (cytosol)
   Genes: WP_025904547.1

14. Fructose-bisphosphatase, EC 3.1.3.11
   D-Fructose 1,6-bisphosphate + H2O → D-Fructose 6-phosphate + Phosphate  (cytosol)
   Genes: WP_078355189.1

15. Phosphofructokinase, EC 2.7.1.11
   ATP + D-Fructose 6-phosphate → ADP + D-Fructose 1,6-bisphosphate + H+  (cytosol)
   Genes: WP_048539605.1

16. Glucose-6-phosphate isomerase, EC 5.3.1.9
   D-Glucose 6-phosphate ⇌ D-Fructose 6-phosphate  (cytosol)
   Genes: WP_058591476.1

17. Glucose-6-phosphate phosphatase, EC 3.1.3.9
   D-Glucose 6-phosphate + H2O → D-Glucose + Phosphate  (cytosol)
   Genes: WP_058591419.1

18. Hexokinase (D-glucose:ATP), EC 2.7.1.2
   ATP + D-Glucose → ADP + D-Glucose 6-phosphate + H+  (cytosol)
   Genes: WP_048539719.1 or WP_078355572.1 or WP_084755782.1

19. Glycogen phosphorylase
   Glycogen + Phosphate → D-Glucose 1-phosphate  (cytosol)

20. Glucose-1-phosphate adenylyltransferase, EC 2.7.7.27
   ATP + D-Glucose 1-phosphate + H+ → ADPglucose + Diphosphate  (cytosol)
   Genes: WP_088592521.1

21. Glycogen synthase (ADPGlc), EC 2.4.1.21
   ADPglucose → ADP + Glycogen + H+  (cytosol)
   Genes: WP_048539786.1

Genes: WP_088592647.1, WP_025904549.1, WP_025904462.1, WP_058591776.1, WP_058592149.1, WP_078355189.1, WP_058591419.1, WP_025904545.1, WP_078355894.1, WP_048542237.1, WP_088592331.1, WP_048539786.1, WP_088592521.1, WP_048539719.1, WP_078355572.1, WP_084755782.1, WP_048540064.1, WP_048542233.1, WP_049319345.1, WP_048539605.1, WP_058591476.1, WP_088592488.1, WP_048539901.1, WP_058591299.1, WP_058591784.1, WP_058592228.1, WP_088592642.1, WP_088592727.1, WP_048539606.1, WP_025904547.1

Subsystem: Glycolysis / Gluconeogenesis